AGORA2 Enterococcus faecalis TX0630: Heme synthesis
Organism: Enterococcus faecalis TX0630
7 reactions and 2 genes.

1. Ferrochelatase, Cytosol
   Fe2+ + Protoporphyrin => 2 proton + Protoheme  (cytosol)
   Genes: HMPREF9511_RS18955

2. glutamate-1-semialdehyde aminotransferase, EC 5.4.3.8
   L-Glutamate 1-semialdehyde <=> 5-Amino-4-oxopentanoate  (cytosol)

3. Porphobilinogen Synthase, EC 4.2.1.24
   2 5-Amino-4-oxopentanoate => 2 Water + proton + Porphobilinogen  (cytosol)

4. Hydroxymethylbilane Synthase, EC 2.5.1.61, 4.3.1.8
   Water + 4 Porphobilinogen => Hydroxymethylbilane + 4 Ammonium  (cytosol)

5. Uroporphyrinogen-Iii Synthase, EC 4.2.1.75
   Hydroxymethylbilane => Water + Uroporphyrinogen III  (cytosol)

6. Uroporphyrinogen Decarboxylase (Uroporphyrinogen Iii), EC 4.1.1.37
   4 proton + Uroporphyrinogen III => 4 Carbon dioxide + Coproporphyrinogen III  (cytosol)

7. Coproporphyrinogen Oxidase (O2 Required), EC 1.3.3.3
   Coproporphyrinogen III + 2 proton + O2 => 2 Carbon dioxide + 2 Water + Protoporphyrinogen IX  (cytosol)
   Genes: HMPREF9511_RS11120